Nitrogen metabolism in Roseburia intestinalis L1 82
Subsystem of EMBL GEMs Roseburia intestinalis L1 82, a genome-scale metabolic model of Roseburia intestinalis L1 82. It holds 6 reactions and 3 genes.
The model file names no subsystems; reactions are grouped by the subsystem or pathway that their identifiers have in BiGG, VMH, KEGG or MetaCyc, so a group may be only a fragment of its pathway.

1. Allantoinase (ALLTN), EC 3.5.2.5
   Allantoin + H2O -> Allantoate + H+  (cytosol)
   Genes: WP_006855412.1

2. Carbamate kinase (CBMKr), EC 2.7.2.2
   ATP + CO2 + Ammonium <-> ADP + Carbamoyl phosphate + 2 H+  (cytosol)
   Genes: WP_015520028.1

3. Nitrous oxide reductase (nadh) (N2OR), EC 1.7.99.6
   H+ + Nitrous oxide + NADH -> H2O + NAD+ + Nitrogen  (cytosol)
   Genes: WP_006855442.1

4. Nitrate reductase (Menaquinol-8) (periplasm) (NO3R2bpp), EC 1.7.99.4
   Menaquinol 8 [cytosol] + Nitrate [periplasm] -> Menaquinone 8 [cytosol] + H2O [periplasm] + Nitrite [periplasm]

5. Nitrite Reductase (Ubiquinole-8, periplasm) (NTRIR3pp)
   3 Ubiquinol-8 [cytosol] + 2 H+ [periplasm] + Nitrite [periplasm] -> 3 Ubiquinone-8 [cytosol] + 2 H2O [periplasm] + Ammonium [periplasm]

6. Ureidoglycolate hydrolase (UGLYCH), EC 3.5.3.19
   2 H+ + H2O + (-)-Ureidoglycolate -> CO2 + Glyoxylate + 2 Ammonium  (cytosol)

Genes: WP_006855412.1, WP_015520028.1, WP_006855442.1